neolinustatin bioactivation in an organism or community that the file does not name
Subsystem of bsubtilis (hollowjellyfish0405/GEM-Analysis-gapseq-AlphaGEM-Zebrafish), a genome-scale metabolic model of an organism or community that the file does not name. It holds 15 reactions and 2 genes.

- H2O + CELB -> 2 beta-D-Glucose in the cytosol. cellobiose glucohydrolase (EC 3.2.1.21), encoded by sp_O05508_O05508 or sp_P42403_P42403.
- H2O + CELB -> 2 D-Glucose in the cytosol. cellobiose glucohydrolase (EC 3.2.1.21), encoded by sp_O05508_O05508 or sp_P42403_P42403.
- H2O + alpha-Methyl-D-glucoside <-> D-Glucose + Methanol in the cytosol. beta-glucosidase (methyl-alpha-D-glucoside) (EC 3.2.1.21), encoded by sp_O05508_O05508 or sp_P42403_P42403.
- H2O + beta-Methylglucoside <-> D-Glucose + Methanol in the cytosol. beta-glucosidase (EC 3.2.1.21), encoded by sp_O05508_O05508 or sp_P42403_P42403.
- H2O + beta-D-Glucosyl-2-coumarinate -> D-Glucose + 2-Coumarinate in the cytosol. beta-D-Glucosyl-2-coumarinate glucohydrolase (EC 3.2.1.21), encoded by sp_O05508_O05508 or sp_P42403_P42403.
- H2O + D-Glucoside -> D-Glucose + ROH in the cytosol. D-Glucoside glucohydrolase (EC 3.2.1.21), encoded by sp_O05508_O05508 or sp_P42403_P42403.
- H2O + Cyanoglycoside -> D-Glucose + Cyanohydrin in the cytosol. Cyanoglycoside glucohydrolase (EC 3.2.1.21), encoded by sp_O05508_O05508 or sp_P42403_P42403.
- H2O + beta-Cellobiose -> 2 beta-D-Glucose in the cytosol. cellobiose glucohydrolase (EC 3.2.1.21), encoded by sp_O05508_O05508 or sp_P42403_P42403.
- H2O + alpha-Cellobiose -> 2 ALPHA-D-GLUCOSE in the cytosol. cellobiose glucohydrolase (EC 3.2.1.21), encoded by sp_O05508_O05508 or sp_P42403_P42403.
- H2O + Cyanoglycoside -> beta-D-Glucose + Cyanohydrin in the cytosol. Cyanoglycoside glucohydrolase (EC 3.2.1.21), encoded by sp_O05508_O05508 or sp_P42403_P42403.
- H2O + Cyanoglycoside -> Cyanohydrin + ALPHA-D-GLUCOSE in the cytosol. Cyanoglycoside glucohydrolase (EC 3.2.1.21), encoded by sp_O05508_O05508 or sp_P42403_P42403.
- H2O + beta-D-Glucosyl-2-coumarinate -> beta-D-Glucose + 2-Coumarinate in the cytosol. beta-D-Glucosyl-2-coumarinate glucohydrolase (EC 3.2.1.21), encoded by sp_O05508_O05508 or sp_P42403_P42403.
- H2O + beta-D-Glucosyl-2-coumarinate -> 2-Coumarinate + ALPHA-D-GLUCOSE in the cytosol. beta-D-Glucosyl-2-coumarinate glucohydrolase (EC 3.2.1.21), encoded by sp_O05508_O05508 or sp_P42403_P42403.
- H2O + Cellulose -> beta-D-Glucose in the cytosol. 1,4-beta-D-Glucan glucohydrolase (EC 3.2.1.21), encoded by sp_O05508_O05508 or sp_P42403_P42403.
- 499 H2O + Cellulose-e0 -> 500 D-Glucose in the extracellular space. Extracellular cellulose degradation (EC 3.2.1.21), encoded by sp_O05508_O05508 or sp_P42403_P42403.